One subsystem of Lactobacillus gasseri MV-22 (Tjmoutinho/Lactobacillus), a genome-scale metabolic model of Lactobacillus gasseri: 6 reactions and 1 gene.
The model file names no subsystems; reactions are grouped by the subsystem or pathway that their identifiers have in BiGG, VMH, KEGG or MetaCyc, so a group may be only a fragment of its pathway.

1. Hexanoyl-CoA:acetyl-CoA C-acyltransferase, EC 2.3.1.16
   Acetyl-CoA + Hexanoyl-CoA ⇌ CoA + 3-Oxooctanoyl-CoA  (cytosol)
   Genes: 559301_._5_._peg_._997

2. Octanoyl-CoA:acetyl-CoA C-acyltransferase, EC 2.3.1.16
   Acetyl-CoA + Octanoyl-CoA ⇌ CoA + 3-Oxodecanoyl-CoA  (cytosol)
   Genes: 559301_._5_._peg_._997

3. myristoyl-CoA:acetylCoA C-myristoyltransferase, EC 2.3.1.155, 2.3.1.16
   Acetyl-CoA + Myristoyl-CoA ⇌ CoA + 3-Oxopalmitoyl-CoA  (cytosol)
   Genes: 559301_._5_._peg_._997

4. Decanoyl-CoA:acetyl-CoA C-acyltransferase, EC 2.3.1.16
   Acetyl-CoA + Decanoyl-CoA ⇌ CoA + 3-Oxododecanoyl-CoA  (cytosol)
   Genes: 559301_._5_._peg_._997

5. butanoyl-CoA:acetyl-CoA C-butanoyltransferase, EC 2.3.1.16, 2.3.1.9
   Acetyl-CoA + Butyryl-CoA ⇌ CoA + 3-Oxohexanoyl-CoA  (cytosol)
   Genes: 559301_._5_._peg_._997 or 559301_._5_._peg_._997

6. Lauroyl-CoA:acetyl-CoA C-acyltransferase, EC 2.3.1.16
   Acetyl-CoA + Lauroyl-CoA ⇌ CoA + 3-Oxotetradecanoyl-CoA  (cytosol)
   Genes: 559301_._5_._peg_._997

Subsystem: Fatty acid elongation